iB21_1397 (pascalaldo/bigg_models_data): Methylglyoxal Metabolism
Organism: an organism or community that the file does not name
9 reactions and 8 genes.
The model file names no subsystems; reactions are grouped by the subsystem or pathway that their identifiers have in BiGG, VMH, KEGG or MetaCyc, so a group may be only a fragment of its pathway.

reaction | equation | compartment | EC | gene rule | PMID
Aminoacetone:oxygen oxidoreductase(deaminating)(flavin-containing) | Aminoacetone + H2O + O2 => Hydrogen peroxide + Methylglyoxal + Ammonium | cytosol | 1.4.3.21, 1.4.3.4, 1.4.3.6 | - | -
aldose reductase (methylglyoxal) | H+ + Methylglyoxal + NADPH => Acetol + NADP+ | cytosol | 1.1.1, 1.1.1.- | B21_02835 or B21_00205 or B21_01738 or B21_02826 | -
glyoxalase III | H2O + Methylglyoxal => H+ + D-Lactate | cytosol | 4.2.1.130 | - | -
D-Lactaldehyde:NAD+ 1-oxidoreductase | H+ + Methylglyoxal + NADH => D-Lactaldehyde + NAD+ | cytosol | 1.1.1.78, 1.1.1.79 | B21_03780 | -
lacaldehyde reductase (R-propane-1,2-diol forming) | H+ + D-Lactaldehyde + NADH <=> (R)-Propane-1,2-diol + NAD+ | cytosol | 1.1.1.77 | - | -
L-Lactaldehyde:NADP+ 1-oxidoreductase | H+ + Methylglyoxal + NADPH => L-Lactaldehyde + NADP+ | cytosol | 1.1.1.283, 1.2.1.49 | - | -
lactoylglutathione lyase | Reduced glutathione + Methylglyoxal => (R)-S-Lactoylglutathione | cytosol | 4.4.1.5 | B21_01611 | -
hydroxyacylglutathione hydrolase | H2O + (R)-S-Lactoylglutathione => Reduced glutathione + H+ + D-Lactate | cytosol | 3.1.2.6 | B21_00210 | -
methylglyoxal synthase | Dihydroxyacetone phosphate => Methylglyoxal + Phosphate | cytosol | 4.2.3.3 | B21_00974 | -